Reactions with no subsystem in Bordetella avium (strain 197N) (part 3 of 6)
Subsystem of Path2Models BMID000000141801, a genome-scale metabolic model of Bordetella avium (strain 197N). It holds 787 reactions and 551 genes.

251. MNXR1597_i, EC 2.3.1.57, 2.6.1.29
   H(+) + CoA + N(1)-acetylsperminium(3+) ⇌ acetyl-CoA(4-) + spermine(4+)  (intracellular)
   Genes: MetaCyc_GCKI_2170_MONOMER

252. MNXR4886_i, EC 2.3.1.57
   H(+) + CoA + N(1)-acetylspermidine ⇌ spermidine(3+) + acetyl-CoA(4-)  (intracellular)
   Genes: MetaCyc_GCKI_2170_MONOMER

253. MNXR20296_i, EC 2.3.1.57
   H(+) + CoA + Aliphatic-N-Acetyl-Diamines ⇌ an aliphatic α,ω-diamine + acetyl-CoA(4-)  (intracellular)
   Genes: MetaCyc_GCKI_2170_MONOMER

254. MNXR22346_i, EC 3.1.2.-
   H2O + 3-[(3aS,4S,5R,7aS)-5-hydroxy-7a-methyl-1-oxo-octahydro-1H-inden-4-yl]-3-oxopropanoyl-CoA ⇌ H(+) + 3-[(3aS,4S,5R,7aS)-5-hydroxy-7a-methyl-1-oxo-octahydro-1H-indene-4-carboxylate + acetyl-CoA(4-)  (intracellular)

255. MNXR61978_i, EC 2.3.1.48
   acetyl-CoA(4-) + MNXM94345_i ⇌ an acetylated histone + CoA  (intracellular)
   Genes: MetaCyc_GCKI_182_MONOMER

256. MNXR19964_i, EC 3.5.1.98
   N(6)-acetyl-L-lysine zwitterion + a deacetylated histone ⇌ an acetylated histone  (intracellular)
   Genes: MetaCyc_GCKI_1387_MONOMER

257. MNXR55828_i, EC 2.3.1.12
   (R)-dihydrolipoamide + acetyl-CoA(4-) ⇌ CoA + S-acetyldihydrolipoamide  (intracellular)
   Genes: MetaCyc_GCKI_1691_MONOMER

258. MNXR24111_i, EC 2.3.1.12
   CoA + a [pyruvate dehydrogenase E2 protein] N6-S-acetyldihydrolipoyl-L-lysine ⇌ a [pyruvate dehydrogenase E2 protein] N6-dihydrolipoyl-L-lysine + acetyl-CoA(4-)  (intracellular)
   Genes: MetaCyc_GCKI_740_MONOMER or MetaCyc_GCKI_1691_MONOMER

259. MNXR24110_i, EC 1.8.1.4
   H(+) + NADH(2-) + a [pyruvate dehydrogenase E2 protein] N6-lipoyl-L-lysine ⇌ a [pyruvate dehydrogenase E2 protein] N6-dihydrolipoyl-L-lysine + NAD(+)  (intracellular)
   Genes: MetaCyc_GCKI_740_MONOMER or MetaCyc_GCKI_1226_MONOMER or MetaCyc_GCKI_1692_MONOMER

260. MNXR61443_i, EC 1.1.1.178
   H(+) + NADH(2-) + 2-methylacetoacetyl-CoA(4-) ⇌ 2-methyl-3-hydroxybutyryl-CoA + NAD(+)  (intracellular)
   Genes: MetaCyc_GCKI_2134_MONOMER

261. MNXR64201_i, EC 4.2.1.17
   H2O + 2-methylbut-2-enoyl-CoA ⇌ 2-methyl-3-hydroxybutyryl-CoA  (intracellular)
   Genes: MetaCyc_GCKI_722_MONOMER or MetaCyc_GCKI_998_MONOMER or MetaCyc_GCKI_3096_MONOMER or MetaCyc_GCKI_3275_MONOMER or MetaCyc_GCKI_3298_MONOMER or MetaCyc_GCKI_1410_MONOMER or MetaCyc_GCKI_3274_MONOMER

262. (S)-3-methyl-2-oxopentanoate:NAD+ 2-oxidoreductase (CoA-methylbutanoylating), EC 1.2.1.-, 1.2.1.25
   CoA + (S)-3-methyl-2-oxovalerate + NAD(+) ⇌ NADH(2-) + CO(2) + 2-methylbutanoyl-CoA  (intracellular)
   Genes: MetaCyc_GCKI_1226_MONOMER
   KEGG R03171

263. MNXR37192_i, EC 2.3.1.168
   2-methylbutanoyl-CoA + an [apo BCAA dehydrogenase E2 protein] N6-dihydrolipoyl-L-lysine ⇌ [lipoamide acyltransferase] N6-S-[2-methylbutanoyl]dihydrolipoyl-L-lysine + CoA  (intracellular)

264. MNXR20554_i, EC 1.2.4.4
   (S)-3-methyl-2-oxovalerate + an [apo BCAA dehydrogenase E2 protein] N6-lipoyl-L-lysine ⇌ [lipoamide acyltransferase] N6-S-[2-methylbutanoyl]dihydrolipoyl-L-lysine + CO(2)  (intracellular)

265. pyruvate carboxy-lyase (acetaldehyde-forming), EC 4.1.1.1, 4.1.1.7, 4.1.1.72, 4.1.1.74, 4.1.1.82
   H(+) + pyruvate ⇌ CO(2) + acetaldehyde  (intracellular)
   Genes: MetaCyc_GCKI_2809_MONOMER
   KEGG R00224

266. D-threonine acetaldehyde-lyase (glycine-forming), EC 4.1.2.42
   glycine + acetaldehyde ⇌ D-threonine zwitterion  (intracellular)
   Genes: MetaCyc_GCKI_3454_MONOMER
   KEGG R08195

267. R08196, EC 4.1.2.42
   glycine + acetaldehyde ⇌ D-allothreonine zwitterion  (intracellular)
   Genes: MetaCyc_GCKI_3454_MONOMER
   KEGG R08196

268. MNXR1047_i, EC 1.11.1.6
   2 H2O + acetaldehyde ⇌ hydrogen peroxide + ethanol  (intracellular)
   Genes: MetaCyc_GCKI_3497_MONOMER or MetaCyc_GCKI_454_MONOMER

269. MNXR62271_i, EC 1.1.5.5
   ethanol + L-glutamine residue ⇌ an ubiquinol + acetaldehyde  (intracellular)
   Genes: MetaCyc_GCKI_500_MONOMER or MetaCyc_GCKI_1832_MONOMER

270. MNXR63948_i, EC 1.3.5.2, 1.3.99.11
   (S)-dihydroorotate + L-glutamine residue ⇌ an ubiquinol + orotate  (intracellular)
   Genes: MetaCyc_GCKI_2818_MONOMER

271. MNXR63900_i, EC 1.1.5.3
   L-glutamine residue + sn-glycerol 3-phosphate(2-) ⇌ an ubiquinol + glycerone phosphate  (intracellular)

272. MNXR63906_i, EC 1.10.3.-
   4 H(+) + 2 H2O + 2 L-glutamine residue ⇌ 4 H(+) + 2 an ubiquinol + dioxygen  (intracellular)
   Genes: MetaCyc_GCKI_797_MONOMER or MetaCyc_GCKI_798_MONOMER or MetaCyc_GCKI_1013_MONOMER or MetaCyc_GCKI_1014_MONOMER or MetaCyc_GCKI_2851_MONOMER or MetaCyc_GCKI_3184_MONOMER or MetaCyc_GCKI_3185_MONOMER

273. MNXR62587_i, EC 1.10.3.10, 1.10.3.11
   5 H(+) + 2 H2O + 2 L-glutamine residue ⇌ 5 H(+) + 2 an ubiquinol + dioxygen  (intracellular)
   Genes: MetaCyc_GCKI_797_MONOMER or MetaCyc_GCKI_798_MONOMER or MetaCyc_GCKI_1013_MONOMER or MetaCyc_GCKI_1014_MONOMER or MetaCyc_GCKI_2851_MONOMER or MetaCyc_GCKI_3184_MONOMER or MetaCyc_GCKI_3185_MONOMER

274. MNXR62045_i, EC 1.6.5.3
   5 H(+) + NADH(2-) + L-glutamine residue ⇌ 4 H(+) + an ubiquinol + NAD(+)  (intracellular)
   Genes: MetaCyc_GCKI_1064_MONOMER or MetaCyc_GCKI_1065_MONOMER or MetaCyc_GCKI_1066_MONOMER or MetaCyc_GCKI_1067_MONOMER or MetaCyc_GCKI_1068_MONOMER or MetaCyc_GCKI_1069_MONOMER or MetaCyc_GCKI_1070_MONOMER or MetaCyc_GCKI_1071_MONOMER or MetaCyc_GCKI_1072_MONOMER or MetaCyc_GCKI_1073_MONOMER or MetaCyc_GCKI_1074_MONOMER or MetaCyc_GCKI_1075_MONOMER or MetaCyc_GCKI_1076_MONOMER or MetaCyc_GCKI_1077_MONOMER

275. MNXR64189_i, EC 1.3.5.1
   succinate(2-) + L-glutamine residue ⇌ an ubiquinol + fumarate(2-)  (intracellular)
   Genes: MetaCyc_GCKI_1203_MONOMER or MetaCyc_GCKI_1204_MONOMER

276. MNXR52112_i, EC 1.3.5.4
   succinate(2-) + a menaquinone ⇌ a menaquinol + fumarate(2-)  (intracellular)
   Genes: MetaCyc_GCKI_1205_MONOMER

277. MNXR52452_i, EC 1.1.5.4
   a menaquinol + oxaloacetate ⇌ a menaquinone + (S)-malate  (intracellular)

278. MNXR63934_i, EC 1.3.5.3
   protoporphyrinogen(2-) + 3 a menaquinone ⇌ 3 a menaquinol + Protoporphyrin  (intracellular)

279. MNXR37177_i, EC 1.1.5.4
   a quinone + (S)-malate ⇌ a quinol + oxaloacetate  (intracellular)
   Genes: MetaCyc_GCKI_741_MONOMER

280. MNXR6776_i, EC 4.1.1.31
   oxaloacetate + phosphate ⇌ bicarbonate + phosphoenolpyruvate  (intracellular)
   Genes: MetaCyc_GCKI_326_MONOMER

281. R07641, EC 6.3.4.16, 6.3.5.5
   2 H(+) + carbamoyl phosphate(2-) + 2 ADP + phosphate ⇌ NH4(+) + 2 ATP + bicarbonate  (intracellular)
   Genes: MetaCyc_GCKI_941_MONOMER or MetaCyc_GCKI_942_MONOMER
   KEGG R07641

282. MNXR61852_i, EC 6.4.1.2
   H(+) + ADP + phosphate + malonyl-CoA ⇌ acetyl-CoA(4-) + ATP + bicarbonate  (intracellular)
   Genes: MetaCyc_GCKI_3071_MONOMER or MetaCyc_GCKI_1126_MONOMER or MetaCyc_GCKI_2617_MONOMER

283. MNXR20175_i, EC 6.3.4.14
   H(+) + a carboxylated-biotinylated [BCCP dimer] + ADP + phosphate ⇌ ATP + bicarbonate + a biotinylated [BCCP dimer]  (intracellular)
   Genes: MetaCyc_GCKI_3070_MONOMER or MetaCyc_GCKI_3376_MONOMER or MetaCyc_GCKI_3451_MONOMER

284. MNXR62030_i, EC 6.4.1.4
   H(+) + ADP + phosphate + 3-methylglutaconyl-CoA ⇌ ATP + bicarbonate + 3-methylcrotonyl-CoA  (intracellular)
   Genes: MetaCyc_GCKI_3450_MONOMER

285. MNXR22800_i
   2 a biotinylated [BCCP monomer] ⇌ a biotinylated [BCCP dimer]  (intracellular)

286. MNXR63875_i, EC 6.4.1.2
   a biotinylated [BCCP dimer] + malonyl-CoA ⇌ a carboxylated-biotinylated [BCCP dimer] + acetyl-CoA(4-)  (intracellular)
   Genes: MetaCyc_GCKI_1126_MONOMER or MetaCyc_GCKI_2617_MONOMER

287. MNXR63950_i, EC 2.3.1.16, 2.3.1.n11
   CoA + 3-oxo-5,6-dehydrosuberyl-CoA ⇌ acetyl-CoA(4-) + 2,3-dehydroadipyl-CoA  (intracellular)
   Genes: MetaCyc_GCKI_2124_MONOMER

288. MNXR63951_i, EC 4.2.1.17
   H2O + 2,3-dehydroadipyl-CoA ⇌ 3-hydroxyadipyl-CoA  (intracellular)
   Genes: MetaCyc_GCKI_722_MONOMER or MetaCyc_GCKI_998_MONOMER or MetaCyc_GCKI_3096_MONOMER or MetaCyc_GCKI_3275_MONOMER or MetaCyc_GCKI_3298_MONOMER or MetaCyc_GCKI_1410_MONOMER or MetaCyc_GCKI_3274_MONOMER

289. MNXR55229_i
   3 H(+) + acetyl-CoA(4-) + 3-hydroxyadipyl-CoA ⇌ CoA + 2-[(1R,6S)-1,6-dihydroxycyclohexa-2,4-dien-1-yl]acetyl-coA + 2 H2O  (intracellular)
   Genes: MetaCyc_GCKI_998_MONOMER

290. MNXR61853_i, EC 2.3.1.169
   CoA + a [methyl-Co(III) corrinoid Fe-S protein] + carbon monoxide ⇌ acetyl-CoA(4-) + a [Co(I) corrinoid Fe-S protein]  (intracellular)
   Genes: MetaCyc_GCKI_1192_MONOMER

291. MNXR20546_i, EC 2.1.1.258
   5-methyltetrahydrofolate(2-) + a [Co(I) corrinoid Fe-S protein] ⇌ (6S)-5,6,7,8-tetrahydrofolate + a [methyl-Co(III) corrinoid Fe-S protein]  (intracellular)

292. MNXR62026_i, EC 2.1.2.9
   (6S)-5,6,7,8-tetrahydrofolate + N-formylmethionyl-tRNA(fMet) ⇌ 10-formyltetrahydrofolate(2-) + L-methionyl-tRNA(fMet)  (intracellular)
   Genes: MetaCyc_GCKI_207_MONOMER

293. R09093
   (6R)-5,10-methylenetetrahydrofolate + H2O ⇌ formaldehyde + (6S)-5,6,7,8-tetrahydrofolate  (intracellular)
   KEGG R09093

294. methanol:hydrogen-peroxide oxidoreductase, EC 1.11.1.21, 1.11.1.6, 1.11.1.7
   2 H2O + formaldehyde ⇌ methanol + hydrogen peroxide  (intracellular)
   Genes: BAV0445 or BAV3417
   KEGG R00602

295. MNXR21513_i, EC 3.1.1.85
   H(+) + a pimelyl-[acp] + methanol ⇌ a pimelyl-[acp] methyl ester + H2O  (intracellular)

296. MNXR21512_i, EC 1.3.1.10
   H(+) + an enoylpimelyl-[acp] methyl ester + NADPH ⇌ a pimelyl-[acp] methyl ester + NADP(+)  (intracellular)

297. MNXR20331_i, EC 1.3.1.10
   H(+) + a trans-2-enoyl-[acyl-carrier protein] + NADPH ⇌ NADP(+) + a 2,3,4-saturated fatty acyl-[acp]  (intracellular)

298. MNXR36837_i, EC 2.3.1.41
   CO(2) + a 3-oxoacyl-[acp] + holo-[acyl-carrier protein] ⇌ a 2,3,4-saturated fatty acyl-[acp] + a malonyl-[acp]  (intracellular)
   Genes: MetaCyc_GCKI_1141_MONOMER or MetaCyc_GCKI_1145_MONOMER or MetaCyc_GCKI_1798_MONOMER

299. MNXR20330_i, EC 1.3.1.9
   H(+) + NADH(2-) + a trans-2-enoyl-[acyl-carrier protein] ⇌ a 2,3,4-saturated fatty acyl-[acp] + NAD(+)  (intracellular)
   Genes: MetaCyc_GCKI_888_MONOMER or MetaCyc_GCKI_3011_MONOMER

300. MNXR23948_i, EC 1.3.1.9
   H(+) + NADH(2-) + a crotonyl-[acp] ⇌ a butyryl-[acp] + NAD(+)  (intracellular)
   Genes: MetaCyc_GCKI_888_MONOMER or MetaCyc_GCKI_3011_MONOMER

301. MNXR63792_i, EC 2.3.1.41
   H(+) + a butyryl-[acp] + malonyl-CoA ⇌ CoA + CO(2) + a 3-oxo-hexanoyl-[acp]  (intracellular)
   Genes: MetaCyc_GCKI_3158_MONOMER or MetaCyc_GCKI_1141_MONOMER or MetaCyc_GCKI_1145_MONOMER or MetaCyc_GCKI_1798_MONOMER

302. MNXR23864_i, EC 1.1.1.100
   H(+) + NADPH + a 3-oxo-hexanoyl-[acp] ⇌ an (R)-3-hydroxyhexanoyl-[acp] + NADP(+)  (intracellular)
   Genes: MetaCyc_GCKI_498_MONOMER or MetaCyc_GCKI_3465_MONOMER or MetaCyc_GCKI_820_MONOMER or MetaCyc_GCKI_1143_MONOMER

303. MNXR23865_i, EC 4.2.1.59
   H2O + a trans hex-2-enoyl-[acp] ⇌ an (R)-3-hydroxyhexanoyl-[acp]  (intracellular)

304. MNXR21508_i, EC 1.3.1.10
   H(+) + an enoylglutaryl-[acp] methyl ester + NADPH ⇌ a glutaryl-[acp] methyl ester + NADP(+)  (intracellular)

305. MNXR37413_i, EC 2.3.1.41
   a 3-oxo-pimelyl-[acp] methyl ester + CO(2) + holo-[acyl-carrier protein] ⇌ a glutaryl-[acp] methyl ester + a malonyl-[acp]  (intracellular)
   Genes: MetaCyc_GCKI_1141_MONOMER or MetaCyc_GCKI_1145_MONOMER or MetaCyc_GCKI_1798_MONOMER

306. MNXR37883_i, EC 2.3.1.41
   CO(2) + a 3-oxo-dodecanoyl-[acp] + holo-[acyl-carrier protein] ⇌ a decanoyl-[acp] + a malonyl-[acp]  (intracellular)
   Genes: MetaCyc_GCKI_1141_MONOMER or MetaCyc_GCKI_1145_MONOMER or MetaCyc_GCKI_1798_MONOMER

307. MNXR63795_i, EC 2.3.1.41
   H(+) + a decanoyl-[acp] + malonyl-CoA ⇌ CoA + CO(2) + a 3-oxo-dodecanoyl-[acp]  (intracellular)
   Genes: MetaCyc_GCKI_3158_MONOMER or MetaCyc_GCKI_1141_MONOMER or MetaCyc_GCKI_1145_MONOMER or MetaCyc_GCKI_1798_MONOMER

308. MNXR23874_i, EC 1.1.1.100
   H(+) + NADPH + a 3-oxo-dodecanoyl-[acp] ⇌ a (R)-3-hydroxydodecanoyl-[acp] + NADP(+)  (intracellular)
   Genes: MetaCyc_GCKI_498_MONOMER or MetaCyc_GCKI_3465_MONOMER

309. MNXR23875_i, EC 4.2.1.59
   H2O + a trans dodec-2-enoyl-[acp] ⇌ a (R)-3-hydroxydodecanoyl-[acp]  (intracellular)

310. MNXR20512_i, EC 1.2.1.50
   H(+) + acyl-CoA + NADPH ⇌ CoA + NADP(+) + long-chain aldehydes  (intracellular)
   Genes: MetaCyc_GCKI_657_MONOMER

311. MNXR62155_i, EC 1.2.1.50
   H(+) + acyl-CoA + NADPH ⇌ CoA + NADP(+) + a very-long-chain aldehyde  (intracellular)
   Genes: MetaCyc_GCKI_657_MONOMER

312. MNXR63284_i, EC 1.1.1.36
   H(+) + NADPH + acetoacetyl-CoA ⇌ (R)-3-hydroxybutanoyl-CoA(4-) + NADP(+)  (intracellular)
   Genes: MetaCyc_GCKI_316_MONOMER or MetaCyc_GCKI_1243_MONOMER

313. MNXR63991_i, EC 2.3.1.-
   CoA + a poly-β-hydroxybutyrate ⇌ (R)-3-hydroxybutanoyl-CoA(4-) + a poly-β-hydroxybutyrate  (intracellular)
   Genes: MetaCyc_GCKI_1242_MONOMER

314. MNXR62894_i, EC 1.1.1.36
   H(+) + 3-oxo-fatty acyl-CoA(4-) + NADPH ⇌ NADP(+) + a (3R)-3-hydroxyacyl-CoA  (intracellular)
   Genes: MetaCyc_GCKI_316_MONOMER or MetaCyc_GCKI_1243_MONOMER

315. MNXR22911_i, EC 4.2.1.119
   H2O + a trans-2-enoyl-CoA ⇌ a (3R)-3-hydroxyacyl-CoA  (intracellular)
   Genes: MetaCyc_GCKI_722_MONOMER or MetaCyc_GCKI_998_MONOMER or MetaCyc_GCKI_3096_MONOMER or MetaCyc_GCKI_3275_MONOMER or MetaCyc_GCKI_3298_MONOMER

316. MNXR22956_i, EC 4.2.1.17
   a cis-2-enoyl-CoA + H2O ⇌ a (3R)-3-hydroxyacyl-CoA  (intracellular)
   Genes: MetaCyc_GCKI_722_MONOMER or MetaCyc_GCKI_998_MONOMER or MetaCyc_GCKI_3096_MONOMER or MetaCyc_GCKI_3275_MONOMER or MetaCyc_GCKI_3298_MONOMER or MetaCyc_GCKI_1410_MONOMER or MetaCyc_GCKI_3274_MONOMER

317. MNXR62624_i, EC 1.1.1.36
   H(+) + β-ketovaleryl-CoA + NADPH ⇌ (R)-3-hydroxyvaleryl-CoA + NADP(+)  (intracellular)

318. RXN-14050
   1-pyrroline-3-hydroxy-5-carboxylate + NADP(+) + 2 H2O ⇌ NADPH + H(+) + 4-hydroxy-L-glutamate: C5H8NO5  (intracellular)
   Genes: MetaCyc_GCKI_2114_MONOMER

319. nitric oxide, NADPH2:oxygen oxidoreductase, EC 1.14.12.17
   H(+) + 2 nitrate + NADP(+) ⇌ 2 nitric oxide + 2 dioxygen + NADPH  (intracellular)
   Genes: MetaCyc_GCKI_2060_MONOMER
   KEGG R05725

320. superoxide:superoxide oxidoreductase, EC 1.15.1.1
   2 H(+) + 2 superoxide ⇌ hydrogen peroxide + dioxygen  (intracellular)
   Genes: MetaCyc_GCKI_2126_MONOMER or MetaCyc_GCKI_2520_MONOMER
   KEGG R00275

321. MNXR37809_i, EC 1.13.11.11, 1.13.11.52
   2 H(+) + dioxygen + L-tryptophan zwitterion ⇌ N-formylkynurenine  (intracellular)
   Genes: MetaCyc_GCKI_2454_MONOMER

322. MNXR37029_i, EC 3.5.1.9
   H2O + N-formylkynurenine ⇌ 3 H(+) + L-kynurenine zwitterion + formate  (intracellular)
   Genes: MetaCyc_GCKI_2453_MONOMER

323. glycinamide ribonucleotide transformylase, EC 2.1.2.-
   H(+) + N(2)-formyl-N(1)-(5-phospho-D-ribosyl)glycinamide(2-) + ADP + phosphate ⇌ ATP + formate + N(1)-(5-phospho-D-ribosyl)glycinamide(1-)  (intracellular)
   Genes: MetaCyc_GCKI_3187_MONOMER
   KEGG R06974

324. MNXR20824_i, EC 3.5.4.n2
   H2O + GTP ⇌ H(+) + diphosphate(3-) + 7,8-dihydro-D-neopterin 2',3'-cyclic phosphate(1-) + formate  (intracellular)
   Genes: MetaCyc_GCKI_2211_MONOMER

325. GTP 7,8-8,9-dihydrolase, EC 3.5.4.16
   H2O + GTP ⇌ H(+) + formate + 7,8-dihydroneopterin 3'-triphosphate(4-)  (intracellular)
   Genes: MetaCyc_GCKI_2211_MONOMER or MetaCyc_GCKI_1625_MONOMER
   KEGG R00424

326. MNXR63196_i, EC 6.3.4.19
   2 H(+) + diphosphate(3-) + AMP + a [tRNAIle2]-2-lysidine34 ⇌ a [tRNAIle2]-cytidine34 + ATP + L-lysinium(1+)  (intracellular)
   Genes: MetaCyc_GCKI_2616_MONOMER

327. geranylgeranyl-diphosphate:geranylgeranyl-diphosphate geranylgeranyltransferase, EC 2.5.1.-, 2.5.1.99
   2 Geranylgeranyl diphosphate ⇌ 2 diphosphate(3-) + all-trans-phytoene  (intracellular)
   Genes: MetaCyc_GCKI_2464_MONOMER or MetaCyc_GCKI_2465_MONOMER
   KEGG R07916

328. MNXR62927_i, EC 2.5.1.32
   2 trans,trans,cis-Geranylgeranyl diphosphate ⇌ 2 diphosphate(3-) + 15-cis-phytoene  (intracellular)
   Genes: MetaCyc_GCKI_2464_MONOMER or MetaCyc_GCKI_2465_MONOMER

329. MNXR63932_i, EC 2.7.7.41
   H(+) + a 1,2-diacylglycerol-3-phosphate + CTP(3-) ⇌ diphosphate(3-) + a CDP-2,3,4-saturated-diacylglycerol  (intracellular)
   Genes: MetaCyc_GCKI_1766_MONOMER

330. MNXR24870_i, EC 2.7.7.59
   diphosphate(3-) + a uridylylated PII protein ⇌ a PII protein + UTP (3-)  (intracellular)
   Genes: MetaCyc_GCKI_1759_MONOMER

331. MNXR24364_i
   H2O + an oxidized flavodoxin + dUTP(3-) ⇌ UTP (3-) + a reduced flavodoxin  (intracellular)

332. MNXR24363_i
   H2O + dCTP(3-) + an oxidized flavodoxin ⇌ a reduced flavodoxin + CTP(3-)  (intracellular)

333. RXN-13837
   7-oxoheptanoyl-[acyl-carrier-protein]: + an oxidized flavodoxin + H2O ⇌ a pimelyl-[acp] + a reduced flavodoxin + H(+)  (intracellular)

334. RXN-13834
   acyl-[acyl-carrier protein] + 2 a reduced flavodoxin + 3 dioxygen ⇌ a pimelyl-[acp] + an n-alkanal + 2 an oxidized flavodoxin + 3 H2O + H(+)  (intracellular)

335. RXN-13991
   a 7,8-dihydroxy-long-chain acyl-[acp]: + dioxygen + a reduced flavodoxin ⇌ 7-oxoheptanoyl-[acyl-carrier-protein]: + an n-alkanal + 2 H2O + an oxidized flavodoxin  (intracellular)

336. RXN-13836
   a 7-hydroxy-long-chain acyl-[acp]: + a reduced flavodoxin + dioxygen ⇌ a 7,8-dihydroxy-long-chain acyl-[acp]: + an oxidized flavodoxin + H2O  (intracellular)

337. RXN-13835
   acyl-[acyl-carrier protein] + a reduced flavodoxin + dioxygen ⇌ a 7-hydroxy-long-chain acyl-[acp]: + an oxidized flavodoxin + H2O  (intracellular)

338. MNXR24365_i
   H2O + dATP + an oxidized flavodoxin ⇌ ATP + a reduced flavodoxin  (intracellular)

339. MNXR20356_i, EC 1.18.1.2
   H(+) + an oxidized flavodoxin + NADPH ⇌ a reduced flavodoxin + NADP(+)  (intracellular)
   Genes: MetaCyc_GCKI_1116_MONOMER or MetaCyc_GCKI_1950_MONOMER

340. MNXR24366_i
   H2O + dGTP(3-) + an oxidized flavodoxin ⇌ a reduced flavodoxin + GTP  (intracellular)

341. MNXR9994_i, EC 1.1.1.201
   H(+) + 3alpha,12alpha-dihydroxy-7-oxo-5beta-cholanate + NADPH ⇌ 7-epicholate + NADP(+)  (intracellular)

342. 12beta-hydroxysteroid:NADP+ 12-oxidoreductase, EC 1.1.1.238
   H(+) + 3alpha,7alpha-dihydroxy-12-oxo-5beta-cholanate + NADPH ⇌ 3alpha,7alpha,12beta-trihydroxy-5beta-cholanate + NADP(+)  (intracellular)
   KEGG R03495

343. MNXR62759_i
   H(+) + NADPH + 5-dehydro-4-deoxy-D-glucuronate ⇌ 2-dehydro-3-deoxy-D-gluconate + NADP(+)  (intracellular)

344. RXN-14014
   (4S)-4-hydroxy-2,3,4,5-tetrahydro-(2S)-dipicolinate + NADPH + H(+) ⇌ (S)-2,3,4,5-tetrahydrodipicolinate(2-) + NADP(+) + H2O  (intracellular)
   Genes: MetaCyc_GCKI_2788_MONOMER

345. MNXR62989_i, EC 1.1.1.100
   H(+) + NADPH + 3-oxo-docosapentaenoyl-CoA ⇌ NADP(+) + 3-hydroxy-docosapentaenoyl-CoA  (intracellular)
   Genes: MetaCyc_GCKI_498_MONOMER or MetaCyc_GCKI_3465_MONOMER or MetaCyc_GCKI_820_MONOMER or MetaCyc_GCKI_1143_MONOMER

346. MNXR23861_i, EC 1.1.1.100
   H(+) + NADPH + an acetoacetyl-[acp] ⇌ NADP(+) + a (R)-3-hydroxybutanoyl-[acp]  (intracellular)
   Genes: MetaCyc_GCKI_498_MONOMER or MetaCyc_GCKI_3465_MONOMER or MetaCyc_GCKI_820_MONOMER or MetaCyc_GCKI_1143_MONOMER

347. MNXR20006_i, EC 4.2.1.59
   H2O + a crotonyl-[acp] ⇌ a (R)-3-hydroxybutanoyl-[acp]  (intracellular)

348. MNXR62733_i, EC 1.1.1.100
   H(+) + NADPH + 3-oxo-eicosatrienoyl-CoA ⇌ NADP(+) + 3-hydroxy-eicosatrienoyl-CoA  (intracellular)
   Genes: MetaCyc_GCKI_498_MONOMER or MetaCyc_GCKI_3465_MONOMER or MetaCyc_GCKI_820_MONOMER or MetaCyc_GCKI_1143_MONOMER

349. MNXR64086_i, EC 1.1.1.100
   H(+) + a cis-delta17-3-oxo-C36:1-[acp] + NADPH ⇌ a cis-delta17-3-hydroxyC36:1-[acp] + NADP(+)  (intracellular)
   Genes: MetaCyc_GCKI_498_MONOMER or MetaCyc_GCKI_3465_MONOMER or MetaCyc_GCKI_820_MONOMER or MetaCyc_GCKI_1143_MONOMER

350. MNXR20969_i, EC 1.1.1.100
   H(+) + a 3-oxo-cis-Δ9-hexadecenoyl-[acp] + NADPH ⇌ a 3R-hydroxy cis Δ9-hexadecenoyl-[acp] + NADP(+)  (intracellular)
   Genes: MetaCyc_GCKI_498_MONOMER or MetaCyc_GCKI_3465_MONOMER or MetaCyc_GCKI_820_MONOMER or MetaCyc_GCKI_1143_MONOMER

351. MNXR20970_i, EC 4.2.1.59
   a 3R-hydroxy cis Δ9-hexadecenoyl-[acp] ⇌ a trans-Δ3-cis-Δ9-hexadecenoyl-[acp] + H2O  (intracellular)

352. MNXR63866_i
   chromium(6+) + dioxygen + 2 NADPH ⇌ chromium(3+) + hydrogen peroxide + 2 NADP(+)  (intracellular)
   Genes: MetaCyc_GCKI_2645_MONOMER

353. MNXR62742_i, EC 1.1.1.100
   H(+) + NADPH + a 3-oxo-docosapentaenoyl [acp] ⇌ NADP(+) + 3R-hydroxy-docosapentaenoyl [acp]  (intracellular)
   Genes: MetaCyc_GCKI_498_MONOMER or MetaCyc_GCKI_3465_MONOMER or MetaCyc_GCKI_820_MONOMER or MetaCyc_GCKI_1143_MONOMER

354. MNXR64056_i, EC 1.1.1.100
   H(+) + a cis,cis-delta7,25-3-oxo-C44:2-[acp] + NADPH ⇌ a cis,cis-delta7,25-3-hydroxyC44:2-[acp] + NADP(+)  (intracellular)
   Genes: MetaCyc_GCKI_498_MONOMER or MetaCyc_GCKI_3465_MONOMER or MetaCyc_GCKI_820_MONOMER or MetaCyc_GCKI_1143_MONOMER

355. MNXR64080_i, EC 1.1.1.100
   H(+) + a cis-delta5-3-oxo-C24:1-[acp] + NADPH ⇌ a cis-delta5-3-hydroxyC24:1-[acp] + NADP(+)  (intracellular)
   Genes: MetaCyc_GCKI_498_MONOMER or MetaCyc_GCKI_3465_MONOMER or MetaCyc_GCKI_820_MONOMER or MetaCyc_GCKI_1143_MONOMER

356. MNXR23932_i, EC 1.1.1.100
   H(+) + a 3-oxo-stearoyl-[acp] + NADPH ⇌ a (R)-3-hydroxystearoyl-[acp] + NADP(+)  (intracellular)
   Genes: MetaCyc_GCKI_498_MONOMER or MetaCyc_GCKI_3465_MONOMER or MetaCyc_GCKI_820_MONOMER or MetaCyc_GCKI_1143_MONOMER

357. MNXR23933_i, EC 4.2.1.59
   a trans-octadec-2-enoyl-[acp] + H2O ⇌ a (R)-3-hydroxystearoyl-[acp]  (intracellular)

358. MNXR64017_i, EC 1.1.1.100
   H(+) + a cis,cis-delta15,33-3-oxo-C52:2-[acp] + NADPH ⇌ a cis,cis-delta15,33-3-hydroxy C52:2-[acp] + NADP(+)  (intracellular)
   Genes: MetaCyc_GCKI_498_MONOMER or MetaCyc_GCKI_3465_MONOMER or MetaCyc_GCKI_820_MONOMER or MetaCyc_GCKI_1143_MONOMER

359. MNXR64024_i, EC 1.1.1.100
   H(+) + a cis,cis-delta5,23-3-oxo-C42:2-[acp] + NADPH ⇌ a cis,cis-delta5,23-3-hydroxyC42:2-[acp] + NADP(+)  (intracellular)
   Genes: MetaCyc_GCKI_498_MONOMER or MetaCyc_GCKI_3465_MONOMER or MetaCyc_GCKI_820_MONOMER or MetaCyc_GCKI_1143_MONOMER

360. MNXR24442_i, EC 1.1.1.100
   NADPH + a 3-oxo-behenoyl-[acp] ⇌ NADP(+) + a (R)-3-hydroxybehenoyl-[acp]  (intracellular)
   Genes: MetaCyc_GCKI_498_MONOMER or MetaCyc_GCKI_3465_MONOMER or MetaCyc_GCKI_820_MONOMER or MetaCyc_GCKI_1143_MONOMER

361. MNXR19616_i, EC 1.1.1.100
   H(+) + NADPH + a 3-oxoacyl-[acp] ⇌ NADP(+) + a (3R)-3-hydroxyacyl-[acyl-carrier protein]  (intracellular)
   Genes: MetaCyc_GCKI_498_MONOMER or MetaCyc_GCKI_3465_MONOMER or MetaCyc_GCKI_820_MONOMER or MetaCyc_GCKI_1143_MONOMER

362. MNXR19611_i, EC 4.2.1.59
   H2O + a trans-2-enoyl-[acyl-carrier protein] ⇌ a (3R)-3-hydroxyacyl-[acyl-carrier protein]  (intracellular)

363. MNXR21510_i, EC 1.1.1.100
   H(+) + a 3-oxo-pimelyl-[acp] methyl ester + NADPH ⇌ a 3R-hydroxypimelyl-[acp] methyl ester + NADP(+)  (intracellular)
   Genes: MetaCyc_GCKI_498_MONOMER or MetaCyc_GCKI_3465_MONOMER

364. MNXR21511_i, EC 4.2.1.59
   a 3R-hydroxypimelyl-[acp] methyl ester ⇌ an enoylpimelyl-[acp] methyl ester + H2O  (intracellular)

365. MNXR64040_i, EC 1.1.1.100
   H(+) + a cis,cis-delta7,19-3-oxo-C38:2-[acp] + NADPH ⇌ a cis,cis-delta7,19-3-hydroxyC38:2-[acp] + NADP(+)  (intracellular)
   Genes: MetaCyc_GCKI_498_MONOMER or MetaCyc_GCKI_3465_MONOMER or MetaCyc_GCKI_820_MONOMER or MetaCyc_GCKI_1143_MONOMER

366. MNXR64074_i, EC 1.1.1.100
   H(+) + a cis,cis-delta21,39-3-oxo-C58:2-[acp] + NADPH ⇌ a cis,cis-delta21,39-3-hydroxyC58:2-[acp] + NADP(+)  (intracellular)
   Genes: MetaCyc_GCKI_498_MONOMER or MetaCyc_GCKI_3465_MONOMER or MetaCyc_GCKI_820_MONOMER or MetaCyc_GCKI_1143_MONOMER

367. MNXR64085_i, EC 1.1.1.100
   H(+) + a cis,cis-delta11,29-3-oxo-C48:2-[acp] + NADPH ⇌ a cis,cis-delta11,29-3-hydroxy C48:2-[acp] + NADP(+)  (intracellular)
   Genes: MetaCyc_GCKI_498_MONOMER or MetaCyc_GCKI_3465_MONOMER or MetaCyc_GCKI_820_MONOMER or MetaCyc_GCKI_1143_MONOMER

368. MNXR64091_i, EC 1.1.1.100
   H(+) + a cis,cis-delta19,31-3-oxo-C50:2-[acp] + NADPH ⇌ a cis,cis-delta19,31-3-hydroxyC50:2-[acp] + NADP(+)  (intracellular)
   Genes: MetaCyc_GCKI_498_MONOMER or MetaCyc_GCKI_3465_MONOMER or MetaCyc_GCKI_820_MONOMER or MetaCyc_GCKI_1143_MONOMER

369. MNXR20965_i, EC 1.1.1.100
   H(+) + a 3-oxo-cis-Δ7-tetradecenoyl-[acp] + NADPH ⇌ a 3R-hydroxy cis Δ7-tetradecenoyl-[acp] + NADP(+)  (intracellular)
   Genes: MetaCyc_GCKI_498_MONOMER or MetaCyc_GCKI_3465_MONOMER or MetaCyc_GCKI_820_MONOMER or MetaCyc_GCKI_1143_MONOMER

370. MNXR20966_i, EC 4.2.1.59
   a 3R-hydroxy cis Δ7-tetradecenoyl-[acp] ⇌ a trans-Δ3-cis-Δ7-tetradecenoyl-[acp] + H2O  (intracellular)

371. MNXR23892_i, EC 1.1.1.100
   H(+) + a 3-oxo-cis-vaccenoyl-[acp] + NADPH ⇌ a (R)-3-hydroxy-cis-vaccenoyl-[acp] + NADP(+)  (intracellular)
   Genes: MetaCyc_GCKI_498_MONOMER or MetaCyc_GCKI_3465_MONOMER

372. MNXR23893_i, EC 4.2.1.59
   a (R)-3-hydroxy-cis-vaccenoyl-[acp] ⇌ a cis-vaccen-2-enoyl-[acp] + H2O  (intracellular)

373. MNXR64031_i, EC 1.1.1.100
   H(+) + a cis,cis-delta13,25-3-oxo-C44:2-[acp] + NADPH ⇌ a cis,cis-delta13,25-3-hydroxyC44:2-[acp] + NADP(+)  (intracellular)
   Genes: MetaCyc_GCKI_498_MONOMER or MetaCyc_GCKI_3465_MONOMER or MetaCyc_GCKI_820_MONOMER or MetaCyc_GCKI_1143_MONOMER

374. MNXR64012_i, EC 1.1.1.100
   H(+) + a cis-delta19-3-oxo-C38:1-[acp] + NADPH ⇌ a cis-delta19-3-hydroxyC38:1-[acp] + NADP(+)  (intracellular)
   Genes: MetaCyc_GCKI_498_MONOMER or MetaCyc_GCKI_3465_MONOMER

375. MNXR64043_i, EC 1.1.1.100
   H(+) + a cis-delta21-3-oxo-C40:1-[acp] + NADPH ⇌ a cis-delta21-3-hydroxyC40:1-[acp] + NADP(+)  (intracellular)
   Genes: MetaCyc_GCKI_498_MONOMER or MetaCyc_GCKI_3465_MONOMER

376. MNXR23882_i, EC 1.1.1.100
   H(+) + NADPH + a 3-oxo-palmitoyl-[acp] ⇌ an (R)-3-hydroxypalmitoyl-[acp] + NADP(+)  (intracellular)
   Genes: MetaCyc_GCKI_498_MONOMER or MetaCyc_GCKI_3465_MONOMER

377. MNXR20008_i, EC 4.2.1.59
   H2O + a trans hexadecenoyl-[acp] ⇌ an (R)-3-hydroxypalmitoyl-[acp]  (intracellular)

378. MNXR64021_i, EC 1.1.1.100
   H(+) + a cis-delta11-3-oxo-C30:1-[acp] + NADPH ⇌ a cis-delta11-3-hydroxyC30:1-[acp] + NADP(+)  (intracellular)
   Genes: MetaCyc_GCKI_498_MONOMER or MetaCyc_GCKI_3465_MONOMER

379. MNXR64035_i, EC 1.1.1.100
   H(+) + a cis-delta9-3-oxo-C28:1-[acp] + NADPH ⇌ a cis-delta9-3-hydroxyC28:1-[acp] + NADP(+)  (intracellular)
   Genes: MetaCyc_GCKI_498_MONOMER or MetaCyc_GCKI_3465_MONOMER

380. MNXR64079_i, EC 1.1.1.100
   H(+) + a cis,cis-delta17,29-3-oxo-C48:2-[acp] + NADPH ⇌ a cis,cis-delta17,29-3-hydroxyC48:2-[acp] + NADP(+)  (intracellular)
   Genes: MetaCyc_GCKI_498_MONOMER or MetaCyc_GCKI_3465_MONOMER or MetaCyc_GCKI_820_MONOMER or MetaCyc_GCKI_1143_MONOMER

381. MNXR21506_i, EC 1.1.1.100
   H(+) + a 3-oxo-glutaryl-[acp] methyl ester + NADPH ⇌ a 3R-hydroxyglutaryl-[acp] methyl ester + NADP(+)  (intracellular)
   Genes: MetaCyc_GCKI_498_MONOMER or MetaCyc_GCKI_3465_MONOMER